Cardiolipin Biosynthesis CL(20:2(11Z,14Z)/14:0/18:0/18:2(9Z,12Z)) (PW230613)

Organism: Homo sapiens
Category: Metabolic

Summary:
Cardiolipin (CL) is an important component of the inner mitochondrial membrane where it constitutes about 20% of the total lipid composition. It is essential for the optimal function of numerous enzymes that are involved in mitochondrial energy metabolism (Wikipedia). Cardiolipin biosynthesis occurs mainly in the mitochondria, but there also exists an alternative synthesis route for CDP-diacylglycerol that takes place in the endoplasmic reticulum. This second route may supplement this pathway. All membrane-localized enzymes are coloured dark green in the image. First, dihydroxyacetone phosphate (or glycerone phosphate) from glycolysis is used by the cytosolic enzyme glycerol-3-phosphate dehydrogenase [NAD(+)] to synthesize sn-glycerol 3-phosphate. Second, the mitochondrial outer membrane enzyme glycerol-3-phosphate acyltransferase esterifies an acyl-group to the sn-1 position of sn-glycerol 3-phosphate to form 1-acyl-sn-glycerol 3-phosphate (lysophosphatidic acid or LPA). Third, the enzyme 1-acyl-sn-glycerol-3-phosphate acyltransferase converts LPA into phosphatidic acid (PA or 1,2-diacyl-sn-glycerol 3-phosphate) by esterifying an acyl-group to the sn-2 position of the glycerol backbone. PA is then transferred to the inner mitochondrial membrane to continue cardiolipin synthesis. Fourth, magnesium-dependent phosphatidate cytidylyltransferase catalyzes the conversion of PA into CDP-diacylglycerol. Fifth, CDP-diacylglycerol--glycerol-3-phosphate 3-phosphatidyltransferase synthesizes phosphatidylglycerophosphate (PGP). Sixth, phosphatidylglycerophosphatase and protein-tyrosine phosphatase dephosphorylates PGP to form phosphatidylglycerol (PG). Last, cardiolipin synthase catalyzes the synthesis of cardiolipin by transferring a phosphatidyl group from a second CDP-diacylglycerol to PG. It requires a divalent metal cation cofactor.

Reactions among these elements:
1. Dihydroxyacetone phosphate + NADH => Glycerol 3-phosphate + NAD; catalysed by Glycerol-3-phosphate dehydrogenase [NAD(+)], cytoplasmic (GPD1)
2. Eicosadienoyl-CoA + Glycerol 3-phosphate => Coenzyme A + LysoPA(20:2(11Z,14Z)/0:0); catalysed by Glycerol-3-phosphate acyltransferase (GPAM)

Proteins:
Glycerol-3-phosphate dehydrogenase [NAD(+)], cytoplasmic (GPD1, P21695); 1-Acyl-sn-glycerol-3-phosphate acyltransferase epsilon (AGPAT5, Q9NUQ2); Phosphatidate cytidylyltransferase 2 (CDS2, O95674); CDP-diacylglycerol--glycerol-3-phosphate 3-phosphatidyltransferase, mitochondrial (PGS1, Q32NB8); Phosphatidylglycerophosphatase and protein-tyrosine phosphatase 1 (PTPMT1, Q8WUK0); Cardiolipin synthase (CRLS1, Q9UJA2); Glycerol-3-phosphate acyltransferase

Genes in the diagram:
GPAM

Metabolites:
CDP-DG(18:0/18:2(9Z,12Z)); Coenzyme A; Cytidine monophosphate; Cytidine triphosphate; Dihydroxyacetone phosphate; Eicosadienoyl-CoA; Glycerol 3-phosphate; Hydrogen Ion; LysoPA(20:2(11Z,14Z)/0:0); NAD; NADH; PA(20:2(11Z,14Z)/14:0); PG(16:0/16:0); Phosphate; Pyrophosphate; Tetradecanoyl-CoA ; Water

References:
PMID 16678169, PMID 21173190, PMID 22409430, PMID 18238778, PMID 16460752